Pathway: Starch and sucrose metabolism - Bacteroides thetaiotaomicron 7330
KEGG pathway btho00500
Organism: Bacteroides thetaiotaomicron 7330 (Prokaryotes > Bacteria > Bacteroidota > Bacteroides)
Projected from a reference pathway through KEGG orthologs, so not all of it need apply to this organism.
Class: Metabolism > Carbohydrate metabolism

## Glycogen degradation, glycogen => glucose-6P (module M00855, complete in this genome)
(1) Starch => D-Glucose 1-phosphate. Starch + Orthophosphate <=> Amylose + D-Glucose 1-phosphate (R02111, EC 2.4.1.1). Catalysed by glycogen phosphorylase: malP_1 (Btheta7330_01640), malP_2 (Btheta7330_01935); 4-alpha-glucanotransferase: malQ (Btheta7330_00895); pullulanase: pulA_1 (Btheta7330_01396), pulA_2 (Btheta7330_03298).
(2) D-Glucose 1-phosphate <=> D-Glucose 6-phosphate (R08639, EC 5.4.2.2). Catalysed by phosphoglucomutase: pgcA (Btheta7330_01520).

## Further reactions
* ADP-glucose => Amylose. ADP-glucose + Amylose <=> ADP + Amylose (R02421, EC 2.4.1.21). Catalysed by starch synthase: glgA_1 (Btheta7330_03792).
* Amylose <=> Starch (R02110, EC 2.4.1.18). Catalysed by 1,4-alpha-glucan branching enzyme: glgB (Btheta7330_02394).
* D-Glucose => D-Glucose 6-phosphate. ATP + D-Glucose <=> ADP + D-Glucose 6-phosphate (R00299, EC 2.7.1.1, 2.7.1.2). Catalysed by hexokinase: Btheta7330_04294; glucokinase: glcK (Btheta7330_03338), glkA (Btheta7330_04352), mak (Btheta7330_04685).
* D-Glucose 6-phosphate <=> D-Fructose 6-phosphate (R00771, EC 5.3.1.9). Catalysed by glucose-6-phosphate isomerase: pgi (Btheta7330_00919).
* Cellobiose => D-Glucose. Cellobiose + H2O <=> 2 D-Glucose (R00306, EC 3.2.1.21). Catalysed by beta-glucosidase: xyl3A_1 (Btheta7330_00111), bglX_1 (Btheta7330_01140), bglX_2 (Btheta7330_01234), xyl3A_2 (Btheta7330_01236), bglX_3 (Btheta7330_03271), bglX_4 (Btheta7330_04370), bglX_5 (Btheta7330_04719), bglB_2 (Btheta7330_04985).
* Cellodextrin => Cellobiose + D-Glucose. Cellodextrin + (n-2) H2O <=> (n-2) D-Glucose + Cellobiose (R02887, EC 3.2.1.21). Catalysed by beta-glucosidase: xyl3A_1, bglX_1, bglX_2, xyl3A_2, bglX_3, bglX_4, bglX_5, bglB_2.
* Starch => D-Glucose. Starch + H2O <=> D-Glucose + Starch (R01790, EC 3.2.1.3). Catalysed by glucan 1,4-alpha-glucosidase: Btheta7330_03397, Btheta7330_04593.
* Starch <=> Dextrin + Maltose (R02112, EC 3.2.1.1). Catalysed by alpha-amylase: Btheta7330_03297, Btheta7330_04598; alpha-amylase: Btheta7330_03795.
* Maltose => D-Glucose. Maltose + H2O <=> 2 D-Glucose (R00028, EC 3.2.1.20). Catalysed by alpha-glucosidase: yicI_1 (Btheta7330_00033), Btheta7330_00616, Btheta7330_00620, Btheta7330_01141, Btheta7330_02273, Btheta7330_03232, yicI_5 (Btheta7330_05001), Btheta7330_05008, Btheta7330_05136.
* Maltose => D-Glucose + Amylose. Amylose + n D-Glucose <=> n Maltose (R05196, EC 2.4.1.25). Catalysed by 4-alpha-glucanotransferase: malQ.
* Dextrin => D-Glucose. Dextrin + H2O <=> D-Glucose + Dextrin (R01791, EC 3.2.1.3). Catalysed by glucan 1,4-alpha-glucosidase: Btheta7330_03397, Btheta7330_04593.
* Maltodextrin => Maltose. Maltodextrin + H2O <=> Maltose (R11262, EC 3.2.1.1). Catalysed by alpha-amylase: Btheta7330_03297, Btheta7330_04598; alpha-amylase: Btheta7330_03795.
* Sucrose => D-Glucose + D-Fructose. Sucrose + H2O <=> D-Fructose + D-Glucose (R00801, EC 3.2.1.20, 3.2.1.26). Catalysed by alpha-glucosidase: yicI_1, Btheta7330_00616, Btheta7330_00620, Btheta7330_01141, Btheta7330_02273, Btheta7330_03232, yicI_5, Btheta7330_05008, Btheta7330_05136; beta-fructofuranosidase: scrB (Btheta7330_01254).
* D-Fructose => D-Fructose 6-phosphate. ATP + D-Fructose <=> ADP + D-Fructose 6-phosphate (R00760, EC 2.7.1.1, 2.7.1.4). Catalysed by hexokinase: Btheta7330_04294; fructokinase: frlD (Btheta7330_01257), ydjH_3 (Btheta7330_04995).
* Sucrose 6-phosphate => D-Fructose + D-Glucose 6-phosphate. Sucrose 6-phosphate + H2O <=> D-Fructose + D-Glucose 6-phosphate (R03921, EC 3.2.1.26). Catalysed by beta-fructofuranosidase: scrB.
* Dextran <=> Isomaltose (R11309, EC 3.2.1.11). Catalysed by dextranase: Btheta7330_00032.
* beta-D-Glucoside => D-Glucose. beta-D-Glucoside + H2O <=> D-Glucose + ROH (R03527, EC 3.2.1.21). Catalysed by beta-glucosidase: xyl3A_1, bglX_1, bglX_2, xyl3A_2, bglX_3, bglX_4, bglX_5, bglB_2.

## Modules complete in this genome
* Glycogen degradation, glycogen => glucose-6P (M00855)
